One subsystem of Path2Models BMID000000141279, a genome-scale metabolic model of Melissococcus plutonius (strain DAT561): 4 reactions and 4 genes.
The model assigns no subsystems; reactions are grouped by the KEGG pathway of their KEGG reaction, so a group may be only a fragment of its pathway. Arrows are two-way because the pipeline did not curate directions.

reaction | equation | compartment | EC | gene rule | PMID
UDP-N-acetylmuramoyl-L-alanine:D-glutamate ligase(ADP-forming) | H(+) + ADP + phosphate + UDP-N-acetylmuramoyl-L-alanyl-D-glutamate(4-) ⇌ UDP-N-acetylmuramoyl-L-alaninate(3-) + ATP + D-glutamate | intracellular | 6.3.2.9 | MPD5_1164 | -
glutamate racemase | L-glutamate ⇌ D-glutamate | intracellular | 5.1.1.3 | MPD5_0943 | -
UDP-N-acetylmuramate:L-alanine ligase (ADP-forming) | H(+) + UDP-N-acetylmuramoyl-L-alaninate(3-) + ADP + phosphate ⇌ ATP + L-alanine zwitterion + UDP-N-acetyl-alpha-D-muramate | intracellular | 6.3.2.8 | MPD5_0748 | -
L-Glutamine amidohydrolase | H2O + L-glutamine zwitterion ⇌ NH4(+) + L-glutamate | intracellular | 1.4.1.13, 1.4.7.1, 3.5.1.2, 3.5.1.38, 4.3.3.6, 6.3.5.4, 6.3.5.5 | MPD5_1106 | -

Genes: MPD5_0748, MPD5_1164, MPD5_0943, MPD5_1106

Subsystem: D-Glutamine and D-glutamate metabolism